biotin biosynthesis I in Megamonas funiformis
Subsystem of 437897.0 (lanl/friendlyNets), a genome-scale metabolic model of Megamonas funiformis. It holds 6 reactions and 4 genes.
The model file names no subsystems; reactions are grouped by the subsystem or pathway that their identifiers have in BiGG, VMH, KEGG or MetaCyc, so a group may be only a fragment of its pathway.

1. 3-oxo-glutaryl-[acp] methyl ester synthase (rxn47768_c0)
   Malonyl-acp-methyl-ester + Malonyl-acyl-carrierprotein- <=> CO2 + ACP + 3-Ketoglutaryl-ACP-methyl-ester  (cytosol)
   Genes: QIB59410.1

2. 3-oxo-glutaryl-[acp] methyl ester reductase (rxn21857_c0), EC 1.1.1.100
   3-Ketoglutaryl-ACP-methyl-ester + NADPH + H+ <=> 3-Hydroxyglutaryl-ACP-methyl-ester + NADP  (cytosol)
   Genes: QIB59407.1

3. RXN-11477 (rxn21858_c0), EC 4.2.1.59
   3-Hydroxyglutaryl-ACP-methyl-ester => Enoylglutaryl-ACP-methyl-esters + H2O  (cytosol)
   Genes: QIB60794.1

4. 3-oxo-pimeloyl-[acp] methyl ester reductase (rxn21861_c0), EC 1.1.1.100
   3-Ketopimeloyl-ACP-methyl-esters + NADPH + H+ <=> NADP + 3-hydroxypimeloyl-ACP-methyl-esters  (cytosol)
   Genes: QIB59407.1

5. RXN-11481 (rxn21862_c0), EC 4.2.1.59
   3-hydroxypimeloyl-ACP-methyl-esters => Enoylpimeloyl-ACP-methyl-esters + H2O  (cytosol)
   Genes: QIB60794.1

6. biotin synthase (rxn17731_c0), EC 2.8.1.6
   2 S-Adenosyl-L-methionine + L-Cysteine + Dethiobiotin => L-Alanine + 2 L-Methionine + BIOT + 2 5'-Deoxyadenosine  (cytosol)
   Genes: QIB59253.1